Path2Models BMID000000140714: genome-scale metabolic model of Pseudomonas syringae pv. syringae (strain B728a)
Generated automatically from KEGG and MetaCyc with the SuBliMinaL Toolbox for the Path2Models project (PMID 24180668). The file also holds 2109 placeholder transport steps without genes, one for each metabolite, which are not listed.

The model has 2169 reactions, 4157 metabolites and 1948 genes. Metabolites by compartment: intracellular 2062, extracellular 2062, biomass 33.
The model assigns no subsystems; reactions are grouped by the KEGG pathway of their KEGG reaction, so a group may be only a fragment of its pathway. Arrows are two-way because the pipeline did not curate directions.

Subsystems (reactions, genes):
- Reactions with no subsystem: 814, 660
- Purine metabolism: 105, 137
- Pyrimidine metabolism: 68, 82
- Arginine and proline metabolism: 64, 137
- Porphyrin and chlorophyll metabolism: 56, 67
- Pyruvate metabolism: 44, 77
- Fatty acid biosynthesis: 44, 27
- Glycolysis / Gluconeogenesis: 42, 75
- Cysteine and methionine metabolism: 40, 58
- Glycine, serine and threonine metabolism: 39, 87
- Amino sugar and nucleotide sugar metabolism: 35, 51
- Fatty acid degradation: 35, 41
- Pentose phosphate pathway: 33, 51
- Glyoxylate and dicarboxylate metabolism: 32, 76
- Alanine, aspartate and glutamate metabolism: 32, 65
- Phenylalanine, tyrosine and tryptophan biosynthesis: 32, 53
- Methane metabolism: 30, 60
- Carbon fixation pathways in prokaryotes: 30, 71
- Folate biosynthesis: 29, 32
- Valine, leucine and isoleucine degradation: 28, 46
- One carbon pool by folate: 27, 35
- Citrate cycle (TCA cycle): 26, 38
- Starch and sucrose metabolism: 26, 32
- Aminoacyl-tRNA biosynthesis: 26, 52
- Biosynthesis of unsaturated fatty acids: 25, 23
- Fatty acid elongation: 25, 21
- Ubiquinone and other terpenoid-quinone biosynthesis: 24, 27
- Valine, leucine and isoleucine biosynthesis: 24, 25
- Butanoate metabolism: 23, 46
- Nitrogen metabolism: 22, 44
- Phenylalanine metabolism: 22, 39
- Fructose and mannose metabolism: 21, 30
- Glutathione metabolism: 21, 36
- Tyrosine metabolism: 21, 29
- Glycerophospholipid metabolism: 21, 36
- Histidine metabolism: 21, 42
- Propanoate metabolism: 20, 38
- Pantothenate and CoA biosynthesis: 20, 33
- Nicotinate and nicotinamide metabolism: 20, 33
- Carbon fixation in photosynthetic organisms: 19, 32
- Tryptophan metabolism: 19, 48
- Terpenoid backbone biosynthesis: 18, 26
- Lipopolysaccharide biosynthesis: 18, 27
- Vitamin B6 metabolism: 18, 15
- Biotin metabolism: 18, 22
- Inositol phosphate metabolism: 16, 22
- Lysine biosynthesis: 16, 32
- Sulfur metabolism: 15, 31
- Riboflavin metabolism: 15, 31
- Galactose metabolism: 14, 18
- Benzoate degradation: 14, 38
- Aminobenzoate degradation: 14, 17
- Peptidoglycan biosynthesis: 14, 22
- Cyanoamino acid metabolism: 12, 23
- Thiamine metabolism: 12, 14
- beta-Alanine metabolism: 11, 27
- Lysine degradation: 10, 25
- Glycerolipid metabolism: 10, 24
- alpha-Linolenic acid metabolism: 10, 12
- Toluene degradation: 10, 6
- Styrene degradation: 9, 20
- Selenocompound metabolism: 9, 15
- Streptomycin biosynthesis: 9, 21
- Ascorbate and aldarate metabolism: 8, 18
- Atrazine degradation: 8, 17
- Chloroalkane and chloroalkene degradation: 8, 11
- Phosphonate and phosphinate metabolism: 8, 12
- Steroid hormone biosynthesis: 8, 3
- Steroid degradation: 8, 4
- Pentose and glucuronate interconversions: 7, 15
- Taurine and hypotaurine metabolism: 7, 15
- D-Glutamine and D-glutamate metabolism: 7, 26
- Xylene degradation: 7, 10
- Chlorocyclohexane and chlorobenzene degradation: 7, 5
- Geraniol degradation: 6, 9
- Caprolactam degradation: 6, 10
- Phenylpropanoid biosynthesis: 6, 6
- C5-Branched dibasic acid metabolism: 5, 9
- Glucosinolate biosynthesis: 4, 4
- Polyketide sugar unit biosynthesis: 4, 13
- Lipoic acid metabolism: 4, 2
- Limonene and pinene degradation: 4, 9
- Synthesis and degradation of ketone bodies: 3, 8
- Isoquinoline alkaloid biosynthesis: 3, 8
- Butirosin and neomycin biosynthesis: 3, 13
- Arachidonic acid metabolism: 3, 7
- Nitrotoluene degradation: 3, 1
- Retinol metabolism: 3, 5
- Penicillin and cephalosporin biosynthesis: 2, 4
- Novobiocin biosynthesis: 2, 7
- Dioxin degradation: 2, 9
- Tropane, piperidine and pyridine alkaloid biosynthesis: 2, 5
- Fluorobenzoate degradation: 2, 1
- D-Alanine metabolism: 2, 6
- Naphthalene degradation: 2, 3
- Biosynthesis of 12-, 14- and 16-membered macrolides: 2, 0
- Isoflavonoid biosynthesis: 2, 1
- Polycyclic aromatic hydrocarbon degradation: 1, 3
- Benzoxazinoid biosynthesis: 1, 3
- Biosynthesis of vancomycin group antibiotics: 1, 5
- Tetracycline biosynthesis: 1, 5
- Aflatoxin biosynthesis: 1, 5
- Biosynthesis of type II polyketide products: 1, 9
- Zeatin biosynthesis: 1, 1
- N-Glycan biosynthesis: 1, 1
- Biosynthesis of ansamycins: 1, 1
- Ethylbenzene degradation: 1, 1
- Bisphenol degradation: 1, 1
- Linoleic acid metabolism: 1, 3
- Drug metabolism - other enzymes: 1, 1

Biomass reaction BIOMASS_REACTION: glycine + L-tyrosine zwitterion + L-aspartate(1-) + L-lysinium(1+) + L-threonine zwitterion + L-isoleucine zwitterion + L-leucine zwitterion + L-valine zwitterion + L-argininium(1+) + L-asparagine zwitterion + glutamate(1-) + L-glutamine zwitterion + L-proline + L-histidine zwitterion + L-alanine zwitterion + L-serine + L-cysteine zwitterion + L-methionine zwitterion + L-phenylalanine + L-tryptophan zwitterion + AMP + GMP(3-) + CMP + UMP(2-) + dAMP + dGMP(2-) + dCMP(2-) + dTMP + glycogen + ATP => ADP + phosphate + biomass